Patatin-like phospholipase domain-containing protein 3 (gene PNPLA3, UniProt Q9NST1, HMDBP00232, locus 22q13.31); also called Acylglycerol O-acyltransferase, Adiponutrin, Calcium-independent phospholipase A2-epsilon, iPLA2-epsilon (part 3 of 28)

Organism: Homo sapiens

Associated metabolites:
TG(14:0/22:0/22:6(4Z,7Z,10Z,13Z,16Z,19Z)); TG(14:0/22:0/O-18:0); TG(14:0/24:0/14:0); TG(14:0/24:0/15:0); TG(14:0/24:0/16:0); TG(14:0/24:0/18:0); TG(14:0/24:0/20:0); TG(14:0/24:0/22:0); TG(14:0/24:0/24:0); TG(14:0/24:0/14:1(9Z)); TG(14:0/24:0/16:1(9Z)); TG(14:0/24:0/18:1(11Z)); TG(14:0/24:0/18:1(9Z)); TG(14:0/24:0/20:1(11Z)); TG(14:0/24:0/20:3(5Z,8Z,11Z)); TG(14:0/24:0/22:1(13Z)); TG(14:0/24:0/24:1(15Z)); TG(14:0/24:0/18:2(9Z,12Z)); TG(14:0/24:0/18:3(6Z,9Z,12Z)); TG(14:0/24:0/20:2n6); TG(14:0/24:0/20:3n6); TG(14:0/24:0/20:4(5Z,8Z,11Z,14Z)); TG(14:0/24:0/22:2(13Z,16Z)); TG(14:0/24:0/22:4(7Z,10Z,13Z,16Z)); TG(14:0/24:0/22:5(4Z,7Z,10Z,13Z,16Z)); TG(14:0/24:0/18:3(9Z,12Z,15Z)); TG(14:0/24:0/18:4(6Z,9Z,12Z,15Z)); TG(14:0/24:0/20:4(8Z,11Z,14Z,17Z)); TG(14:0/24:0/20:5(5Z,8Z,11Z,14Z,17Z)); TG(14:0/24:0/22:5(7Z,10Z,13Z,16Z,19Z)); TG(14:0/24:0/22:6(4Z,7Z,10Z,13Z,16Z,19Z)); TG(14:0/24:0/O-18:0); TG(14:0/14:1(9Z)/14:0); TG(14:0/14:1(9Z)/15:0); TG(14:0/14:1(9Z)/16:0); TG(14:0/14:1(9Z)/18:0); TG(14:0/14:1(9Z)/20:0); TG(14:0/14:1(9Z)/22:0); TG(14:0/14:1(9Z)/24:0); TG(14:0/14:1(9Z)/14:1(9Z)); TG(14:0/14:1(9Z)/16:1(9Z)); TG(14:0/14:1(9Z)/18:1(11Z)); TG(14:0/14:1(9Z)/18:1(9Z)); TG(14:0/14:1(9Z)/20:1(11Z)); TG(14:0/14:1(9Z)/20:3(5Z,8Z,11Z)); TG(14:0/14:1(9Z)/22:1(13Z)); TG(14:0/14:1(9Z)/24:1(15Z)); TG(14:0/14:1(9Z)/18:2(9Z,12Z)); TG(14:0/14:1(9Z)/18:3(6Z,9Z,12Z)); TG(14:0/14:1(9Z)/20:2n6); TG(14:0/14:1(9Z)/20:3n6); TG(14:0/14:1(9Z)/20:4(5Z,8Z,11Z,14Z)); TG(14:0/14:1(9Z)/22:2(13Z,16Z)); TG(14:0/14:1(9Z)/22:4(7Z,10Z,13Z,16Z)); TG(14:0/14:1(9Z)/22:5(4Z,7Z,10Z,13Z,16Z)); TG(14:0/14:1(9Z)/18:3(9Z,12Z,15Z)); TG(14:0/14:1(9Z)/18:4(6Z,9Z,12Z,15Z)); TG(14:0/14:1(9Z)/20:4(8Z,11Z,14Z,17Z)); TG(14:0/14:1(9Z)/20:5(5Z,8Z,11Z,14Z,17Z)); TG(14:0/14:1(9Z)/22:5(7Z,10Z,13Z,16Z,19Z)); TG(14:0/14:1(9Z)/22:6(4Z,7Z,10Z,13Z,16Z,19Z)); TG(14:0/14:1(9Z)/O-18:0); TG(14:0/16:1(9Z)/14:0); TG(14:0/16:1(9Z)/15:0); TG(14:0/16:1(9Z)/16:0); TG(14:0/16:1(9Z)/18:0); TG(14:0/16:1(9Z)/20:0); TG(14:0/16:1(9Z)/22:0); TG(14:0/16:1(9Z)/24:0); TG(14:0/16:1(9Z)/14:1(9Z)); TG(14:0/16:1(9Z)/16:1(9Z)); TG(14:0/16:1(9Z)/18:1(11Z)); TG(14:0/16:1(9Z)/18:1(9Z)); TG(14:0/16:1(9Z)/20:1(11Z)); TG(14:0/16:1(9Z)/20:3(5Z,8Z,11Z)); TG(14:0/16:1(9Z)/22:1(13Z)); TG(14:0/16:1(9Z)/24:1(15Z)); TG(14:0/16:1(9Z)/18:2(9Z,12Z)); TG(14:0/16:1(9Z)/18:3(6Z,9Z,12Z)); TG(14:0/16:1(9Z)/20:2n6); TG(14:0/16:1(9Z)/20:3n6); TG(14:0/16:1(9Z)/20:4(5Z,8Z,11Z,14Z)); TG(14:0/16:1(9Z)/22:2(13Z,16Z)); TG(14:0/16:1(9Z)/22:4(7Z,10Z,13Z,16Z)); TG(14:0/16:1(9Z)/22:5(4Z,7Z,10Z,13Z,16Z)); TG(14:0/16:1(9Z)/18:3(9Z,12Z,15Z)); TG(14:0/16:1(9Z)/18:4(6Z,9Z,12Z,15Z)); TG(14:0/16:1(9Z)/20:4(8Z,11Z,14Z,17Z)); TG(14:0/16:1(9Z)/20:5(5Z,8Z,11Z,14Z,17Z)); TG(14:0/16:1(9Z)/22:5(7Z,10Z,13Z,16Z,19Z)); TG(14:0/16:1(9Z)/22:6(4Z,7Z,10Z,13Z,16Z,19Z)); TG(14:0/16:1(9Z)/O-18:0); TG(14:0/18:1(11Z)/14:0); TG(14:0/18:1(11Z)/15:0); TG(14:0/18:1(11Z)/16:0); TG(14:0/18:1(11Z)/18:0); TG(14:0/18:1(11Z)/20:0); TG(14:0/18:1(11Z)/22:0); TG(14:0/18:1(11Z)/24:0); TG(14:0/18:1(11Z)/14:1(9Z)); TG(14:0/18:1(11Z)/16:1(9Z)); TG(14:0/18:1(11Z)/18:1(11Z)); TG(14:0/18:1(11Z)/18:1(9Z)); TG(14:0/18:1(11Z)/20:1(11Z)); TG(14:0/18:1(11Z)/20:3(5Z,8Z,11Z)); TG(14:0/18:1(11Z)/22:1(13Z)); TG(14:0/18:1(11Z)/24:1(15Z)); TG(14:0/18:1(11Z)/18:2(9Z,12Z)); TG(14:0/18:1(11Z)/18:3(6Z,9Z,12Z)); TG(14:0/18:1(11Z)/20:2n6); TG(14:0/18:1(11Z)/20:3n6); TG(14:0/18:1(11Z)/20:4(5Z,8Z,11Z,14Z)); TG(14:0/18:1(11Z)/22:2(13Z,16Z)); TG(14:0/18:1(11Z)/22:4(7Z,10Z,13Z,16Z)); TG(14:0/18:1(11Z)/22:5(4Z,7Z,10Z,13Z,16Z)); TG(14:0/18:1(11Z)/18:3(9Z,12Z,15Z)); TG(14:0/18:1(11Z)/18:4(6Z,9Z,12Z,15Z)); TG(14:0/18:1(11Z)/20:4(8Z,11Z,14Z,17Z)); TG(14:0/18:1(11Z)/20:5(5Z,8Z,11Z,14Z,17Z)); TG(14:0/18:1(11Z)/22:5(7Z,10Z,13Z,16Z,19Z)); TG(14:0/18:1(11Z)/22:6(4Z,7Z,10Z,13Z,16Z,19Z)); TG(14:0/18:1(11Z)/O-18:0); TG(14:0/18:1(9Z)/14:0); TG(14:0/18:1(9Z)/15:0); TG(14:0/18:1(9Z)/16:0); TG(14:0/18:1(9Z)/18:0); TG(14:0/18:1(9Z)/20:0); TG(14:0/18:1(9Z)/22:0); TG(14:0/18:1(9Z)/24:0); TG(14:0/18:1(9Z)/14:1(9Z)); TG(14:0/18:1(9Z)/16:1(9Z)); TG(14:0/18:1(9Z)/18:1(11Z)); TG(14:0/18:1(9Z)/18:1(9Z)); TG(14:0/18:1(9Z)/20:1(11Z)); TG(14:0/18:1(9Z)/20:3(5Z,8Z,11Z)); TG(14:0/18:1(9Z)/22:1(13Z)); TG(14:0/18:1(9Z)/24:1(15Z)); TG(14:0/18:1(9Z)/18:2(9Z,12Z)); TG(14:0/18:1(9Z)/18:3(6Z,9Z,12Z)); TG(14:0/18:1(9Z)/20:2n6); TG(14:0/18:1(9Z)/20:3n6); TG(14:0/18:1(9Z)/20:4(5Z,8Z,11Z,14Z)); TG(14:0/18:1(9Z)/22:2(13Z,16Z)); TG(14:0/18:1(9Z)/22:4(7Z,10Z,13Z,16Z)); TG(14:0/18:1(9Z)/22:5(4Z,7Z,10Z,13Z,16Z)); TG(14:0/18:1(9Z)/18:3(9Z,12Z,15Z)); TG(14:0/18:1(9Z)/18:4(6Z,9Z,12Z,15Z)); TG(14:0/18:1(9Z)/20:4(8Z,11Z,14Z,17Z)); TG(14:0/18:1(9Z)/20:5(5Z,8Z,11Z,14Z,17Z)); TG(14:0/18:1(9Z)/22:5(7Z,10Z,13Z,16Z,19Z)); TG(14:0/18:1(9Z)/22:6(4Z,7Z,10Z,13Z,16Z,19Z)); TG(14:0/18:1(9Z)/O-18:0); TG(14:0/20:1(11Z)/14:0); TG(14:0/20:1(11Z)/15:0); TG(14:0/20:1(11Z)/16:0); TG(14:0/20:1(11Z)/18:0); TG(14:0/20:1(11Z)/20:0); TG(14:0/20:1(11Z)/22:0); TG(14:0/20:1(11Z)/24:0); TG(14:0/20:1(11Z)/14:1(9Z)); TG(14:0/20:1(11Z)/16:1(9Z)); TG(14:0/20:1(11Z)/18:1(11Z)); TG(14:0/20:1(11Z)/18:1(9Z)); TG(14:0/20:1(11Z)/20:1(11Z)); TG(14:0/20:1(11Z)/20:3(5Z,8Z,11Z)); TG(14:0/20:1(11Z)/22:1(13Z)); TG(14:0/20:1(11Z)/24:1(15Z)); TG(14:0/20:1(11Z)/18:2(9Z,12Z)); TG(14:0/20:1(11Z)/18:3(6Z,9Z,12Z)); TG(14:0/20:1(11Z)/20:2n6); TG(14:0/20:1(11Z)/20:3n6); TG(14:0/20:1(11Z)/20:4(5Z,8Z,11Z,14Z)); TG(14:0/20:1(11Z)/22:2(13Z,16Z)); TG(14:0/20:1(11Z)/22:4(7Z,10Z,13Z,16Z)); TG(14:0/20:1(11Z)/22:5(4Z,7Z,10Z,13Z,16Z)); TG(14:0/20:1(11Z)/18:3(9Z,12Z,15Z)); TG(14:0/20:1(11Z)/18:4(6Z,9Z,12Z,15Z)); TG(14:0/20:1(11Z)/20:4(8Z,11Z,14Z,17Z)); TG(14:0/20:1(11Z)/20:5(5Z,8Z,11Z,14Z,17Z)); TG(14:0/20:1(11Z)/22:5(7Z,10Z,13Z,16Z,19Z)); TG(14:0/20:1(11Z)/22:6(4Z,7Z,10Z,13Z,16Z,19Z)); TG(14:0/20:1(11Z)/O-18:0); TG(14:0/20:3(5Z,8Z,11Z)/14:0); TG(14:0/20:3(5Z,8Z,11Z)/15:0); TG(14:0/20:3(5Z,8Z,11Z)/16:0); TG(14:0/20:3(5Z,8Z,11Z)/18:0); TG(14:0/20:3(5Z,8Z,11Z)/20:0); TG(14:0/20:3(5Z,8Z,11Z)/22:0); TG(14:0/20:3(5Z,8Z,11Z)/24:0); TG(14:0/20:3(5Z,8Z,11Z)/14:1(9Z)); TG(14:0/20:3(5Z,8Z,11Z)/16:1(9Z)); TG(14:0/20:3(5Z,8Z,11Z)/18:1(11Z)); TG(14:0/20:3(5Z,8Z,11Z)/18:1(9Z)); TG(14:0/20:3(5Z,8Z,11Z)/20:1(11Z)); TG(14:0/20:3(5Z,8Z,11Z)/20:3(5Z,8Z,11Z)); TG(14:0/20:3(5Z,8Z,11Z)/22:1(13Z)); TG(14:0/20:3(5Z,8Z,11Z)/24:1(15Z)); TG(14:0/20:3(5Z,8Z,11Z)/18:2(9Z,12Z)); TG(14:0/20:3(5Z,8Z,11Z)/18:3(6Z,9Z,12Z)); TG(14:0/20:3(5Z,8Z,11Z)/20:2n6); TG(14:0/20:3(5Z,8Z,11Z)/20:3n6); TG(14:0/20:3(5Z,8Z,11Z)/20:4(5Z,8Z,11Z,14Z)); TG(14:0/20:3(5Z,8Z,11Z)/22:2(13Z,16Z)); TG(14:0/20:3(5Z,8Z,11Z)/22:4(7Z,10Z,13Z,16Z)); TG(14:0/20:3(5Z,8Z,11Z)/22:5(4Z,7Z,10Z,13Z,16Z)); TG(14:0/20:3(5Z,8Z,11Z)/18:3(9Z,12Z,15Z)); TG(14:0/20:3(5Z,8Z,11Z)/18:4(6Z,9Z,12Z,15Z)); TG(14:0/20:3(5Z,8Z,11Z)/20:4(8Z,11Z,14Z,17Z)); TG(14:0/20:3(5Z,8Z,11Z)/20:5(5Z,8Z,11Z,14Z,17Z)); TG(14:0/20:3(5Z,8Z,11Z)/22:5(7Z,10Z,13Z,16Z,19Z)); TG(14:0/20:3(5Z,8Z,11Z)/22:6(4Z,7Z,10Z,13Z,16Z,19Z)); TG(14:0/20:3(5Z,8Z,11Z)/O-18:0); TG(14:0/22:1(13Z)/14:0); TG(14:0/22:1(13Z)/15:0); TG(14:0/22:1(13Z)/16:0); TG(14:0/22:1(13Z)/18:0); TG(14:0/22:1(13Z)/20:0); TG(14:0/22:1(13Z)/22:0); TG(14:0/22:1(13Z)/24:0); TG(14:0/22:1(13Z)/14:1(9Z)); TG(14:0/22:1(13Z)/16:1(9Z)); TG(14:0/22:1(13Z)/18:1(11Z)); TG(14:0/22:1(13Z)/18:1(9Z)); TG(14:0/22:1(13Z)/20:1(11Z)); TG(14:0/22:1(13Z)/20:3(5Z,8Z,11Z)); TG(14:0/22:1(13Z)/22:1(13Z)); TG(14:0/22:1(13Z)/24:1(15Z)); TG(14:0/22:1(13Z)/18:2(9Z,12Z)); TG(14:0/22:1(13Z)/18:3(6Z,9Z,12Z)); TG(14:0/22:1(13Z)/20:2n6); TG(14:0/22:1(13Z)/20:3n6); TG(14:0/22:1(13Z)/20:4(5Z,8Z,11Z,14Z)); TG(14:0/22:1(13Z)/22:2(13Z,16Z)); TG(14:0/22:1(13Z)/22:4(7Z,10Z,13Z,16Z)); TG(14:0/22:1(13Z)/22:5(4Z,7Z,10Z,13Z,16Z)); TG(14:0/22:1(13Z)/18:3(9Z,12Z,15Z)); TG(14:0/22:1(13Z)/18:4(6Z,9Z,12Z,15Z)); TG(14:0/22:1(13Z)/20:4(8Z,11Z,14Z,17Z)); TG(14:0/22:1(13Z)/20:5(5Z,8Z,11Z,14Z,17Z)); TG(14:0/22:1(13Z)/22:5(7Z,10Z,13Z,16Z,19Z)); TG(14:0/22:1(13Z)/22:6(4Z,7Z,10Z,13Z,16Z,19Z)); TG(14:0/22:1(13Z)/O-18:0); TG(14:0/24:1(15Z)/14:0); TG(14:0/24:1(15Z)/15:0); TG(14:0/24:1(15Z)/16:0); TG(14:0/24:1(15Z)/18:0); TG(14:0/24:1(15Z)/20:0); TG(14:0/24:1(15Z)/22:0); TG(14:0/24:1(15Z)/24:0); TG(14:0/24:1(15Z)/14:1(9Z)); TG(14:0/24:1(15Z)/16:1(9Z)); TG(14:0/24:1(15Z)/18:1(11Z)); TG(14:0/24:1(15Z)/18:1(9Z)); TG(14:0/24:1(15Z)/20:1(11Z)); TG(14:0/24:1(15Z)/20:3(5Z,8Z,11Z)); TG(14:0/24:1(15Z)/22:1(13Z)); TG(14:0/24:1(15Z)/24:1(15Z)); TG(14:0/24:1(15Z)/18:2(9Z,12Z)); TG(14:0/24:1(15Z)/18:3(6Z,9Z,12Z)); TG(14:0/24:1(15Z)/20:2n6); TG(14:0/24:1(15Z)/20:3n6); TG(14:0/24:1(15Z)/20:4(5Z,8Z,11Z,14Z)); TG(14:0/24:1(15Z)/22:2(13Z,16Z)); TG(14:0/24:1(15Z)/22:4(7Z,10Z,13Z,16Z)); TG(14:0/24:1(15Z)/22:5(4Z,7Z,10Z,13Z,16Z)); TG(14:0/24:1(15Z)/18:3(9Z,12Z,15Z)); TG(14:0/24:1(15Z)/18:4(6Z,9Z,12Z,15Z)); TG(14:0/24:1(15Z)/20:4(8Z,11Z,14Z,17Z)); TG(14:0/24:1(15Z)/20:5(5Z,8Z,11Z,14Z,17Z)); TG(14:0/24:1(15Z)/22:5(7Z,10Z,13Z,16Z,19Z)); TG(14:0/24:1(15Z)/22:6(4Z,7Z,10Z,13Z,16Z,19Z)); TG(14:0/24:1(15Z)/O-18:0); TG(14:0/18:2(9Z,12Z)/14:0); TG(14:0/18:2(9Z,12Z)/15:0); TG(14:0/18:2(9Z,12Z)/16:0); TG(14:0/18:2(9Z,12Z)/18:0); TG(14:0/18:2(9Z,12Z)/20:0); TG(14:0/18:2(9Z,12Z)/22:0); TG(14:0/18:2(9Z,12Z)/24:0); TG(14:0/18:2(9Z,12Z)/14:1(9Z)); TG(14:0/18:2(9Z,12Z)/16:1(9Z)); TG(14:0/18:2(9Z,12Z)/18:1(11Z)); TG(14:0/18:2(9Z,12Z)/18:1(9Z)); TG(14:0/18:2(9Z,12Z)/20:1(11Z)); TG(14:0/18:2(9Z,12Z)/20:3(5Z,8Z,11Z)); TG(14:0/18:2(9Z,12Z)/22:1(13Z)); TG(14:0/18:2(9Z,12Z)/24:1(15Z)); TG(14:0/18:2(9Z,12Z)/18:2(9Z,12Z)); TG(14:0/18:2(9Z,12Z)/18:3(6Z,9Z,12Z)); TG(14:0/18:2(9Z,12Z)/20:2n6); TG(14:0/18:2(9Z,12Z)/20:3n6); TG(14:0/18:2(9Z,12Z)/20:4(5Z,8Z,11Z,14Z)); TG(14:0/18:2(9Z,12Z)/22:2(13Z,16Z)); TG(14:0/18:2(9Z,12Z)/22:4(7Z,10Z,13Z,16Z)); TG(14:0/18:2(9Z,12Z)/22:5(4Z,7Z,10Z,13Z,16Z)); TG(14:0/18:2(9Z,12Z)/18:3(9Z,12Z,15Z)); TG(14:0/18:2(9Z,12Z)/18:4(6Z,9Z,12Z,15Z)); TG(14:0/18:2(9Z,12Z)/20:4(8Z,11Z,14Z,17Z)); TG(14:0/18:2(9Z,12Z)/20:5(5Z,8Z,11Z,14Z,17Z)); TG(14:0/18:2(9Z,12Z)/22:5(7Z,10Z,13Z,16Z,19Z)); TG(14:0/18:2(9Z,12Z)/22:6(4Z,7Z,10Z,13Z,16Z,19Z)); TG(14:0/18:2(9Z,12Z)/O-18:0); TG(14:0/18:3(6Z,9Z,12Z)/14:0); TG(14:0/18:3(6Z,9Z,12Z)/15:0); TG(14:0/18:3(6Z,9Z,12Z)/16:0); TG(14:0/18:3(6Z,9Z,12Z)/18:0); TG(14:0/18:3(6Z,9Z,12Z)/20:0); TG(14:0/18:3(6Z,9Z,12Z)/22:0); TG(14:0/18:3(6Z,9Z,12Z)/24:0); TG(14:0/18:3(6Z,9Z,12Z)/14:1(9Z)); TG(14:0/18:3(6Z,9Z,12Z)/16:1(9Z)); TG(14:0/18:3(6Z,9Z,12Z)/18:1(11Z)); TG(14:0/18:3(6Z,9Z,12Z)/18:1(9Z)); TG(14:0/18:3(6Z,9Z,12Z)/20:1(11Z)); TG(14:0/18:3(6Z,9Z,12Z)/20:3(5Z,8Z,11Z)); TG(14:0/18:3(6Z,9Z,12Z)/22:1(13Z)); TG(14:0/18:3(6Z,9Z,12Z)/24:1(15Z)); TG(14:0/18:3(6Z,9Z,12Z)/18:2(9Z,12Z)); TG(14:0/18:3(6Z,9Z,12Z)/18:3(6Z,9Z,12Z)); TG(14:0/18:3(6Z,9Z,12Z)/20:2n6); TG(14:0/18:3(6Z,9Z,12Z)/20:3n6); TG(14:0/18:3(6Z,9Z,12Z)/20:4(5Z,8Z,11Z,14Z)); TG(14:0/18:3(6Z,9Z,12Z)/22:2(13Z,16Z)); TG(14:0/18:3(6Z,9Z,12Z)/22:4(7Z,10Z,13Z,16Z)); TG(14:0/18:3(6Z,9Z,12Z)/22:5(4Z,7Z,10Z,13Z,16Z)); TG(14:0/18:3(6Z,9Z,12Z)/18:3(9Z,12Z,15Z)); TG(14:0/18:3(6Z,9Z,12Z)/18:4(6Z,9Z,12Z,15Z)); TG(14:0/18:3(6Z,9Z,12Z)/20:4(8Z,11Z,14Z,17Z)); TG(14:0/18:3(6Z,9Z,12Z)/20:5(5Z,8Z,11Z,14Z,17Z)); TG(14:0/18:3(6Z,9Z,12Z)/22:5(7Z,10Z,13Z,16Z,19Z)); TG(14:0/18:3(6Z,9Z,12Z)/22:6(4Z,7Z,10Z,13Z,16Z,19Z)); TG(14:0/18:3(6Z,9Z,12Z)/O-18:0); TG(14:0/20:2n6/14:0); TG(14:0/20:2n6/15:0); TG(14:0/20:2n6/16:0); TG(14:0/20:2n6/18:0); TG(14:0/20:2n6/20:0); TG(14:0/20:2n6/22:0); TG(14:0/20:2n6/24:0); TG(14:0/20:2n6/14:1(9Z)); TG(14:0/20:2n6/16:1(9Z)); TG(14:0/20:2n6/18:1(11Z)); TG(14:0/20:2n6/18:1(9Z)); TG(14:0/20:2n6/20:1(11Z)); TG(14:0/20:2n6/20:3(5Z,8Z,11Z)); TG(14:0/20:2n6/22:1(13Z)); TG(14:0/20:2n6/24:1(15Z)); TG(14:0/20:2n6/18:2(9Z,12Z)); TG(14:0/20:2n6/18:3(6Z,9Z,12Z)); TG(14:0/20:2n6/20:2n6); TG(14:0/20:2n6/20:3n6); TG(14:0/20:2n6/20:4(5Z,8Z,11Z,14Z)); TG(14:0/20:2n6/22:2(13Z,16Z)); TG(14:0/20:2n6/22:4(7Z,10Z,13Z,16Z)); TG(14:0/20:2n6/22:5(4Z,7Z,10Z,13Z,16Z)); TG(14:0/20:2n6/18:3(9Z,12Z,15Z)); TG(14:0/20:2n6/18:4(6Z,9Z,12Z,15Z)); TG(14:0/20:2n6/20:4(8Z,11Z,14Z,17Z)); TG(14:0/20:2n6/20:5(5Z,8Z,11Z,14Z,17Z)); TG(14:0/20:2n6/22:5(7Z,10Z,13Z,16Z,19Z)); TG(14:0/20:2n6/22:6(4Z,7Z,10Z,13Z,16Z,19Z)); TG(14:0/20:2n6/O-18:0); TG(14:0/20:3n6/14:0); TG(14:0/20:3n6/15:0); TG(14:0/20:3n6/16:0); TG(14:0/20:3n6/18:0); TG(14:0/20:3n6/20:0); TG(14:0/20:3n6/22:0); TG(14:0/20:3n6/24:0); TG(14:0/20:3n6/14:1(9Z)); TG(14:0/20:3n6/16:1(9Z)); TG(14:0/20:3n6/18:1(11Z)); TG(14:0/20:3n6/18:1(9Z)); TG(14:0/20:3n6/20:1(11Z)); TG(14:0/20:3n6/20:3(5Z,8Z,11Z)); TG(14:0/20:3n6/22:1(13Z)); TG(14:0/20:3n6/24:1(15Z)); TG(14:0/20:3n6/18:2(9Z,12Z)); TG(14:0/20:3n6/18:3(6Z,9Z,12Z)); TG(14:0/20:3n6/20:2n6); TG(14:0/20:3n6/20:3n6); TG(14:0/20:3n6/20:4(5Z,8Z,11Z,14Z)); TG(14:0/20:3n6/22:2(13Z,16Z)); TG(14:0/20:3n6/22:4(7Z,10Z,13Z,16Z)); TG(14:0/20:3n6/22:5(4Z,7Z,10Z,13Z,16Z)); TG(14:0/20:3n6/18:3(9Z,12Z,15Z)); TG(14:0/20:3n6/18:4(6Z,9Z,12Z,15Z)); TG(14:0/20:3n6/20:4(8Z,11Z,14Z,17Z)); TG(14:0/20:3n6/20:5(5Z,8Z,11Z,14Z,17Z)); TG(14:0/20:3n6/22:5(7Z,10Z,13Z,16Z,19Z)); TG(14:0/20:3n6/22:6(4Z,7Z,10Z,13Z,16Z,19Z)); TG(14:0/20:3n6/O-18:0); TG(14:0/20:4(5Z,8Z,11Z,14Z)/14:0); TG(14:0/20:4(5Z,8Z,11Z,14Z)/15:0); TG(14:0/20:4(5Z,8Z,11Z,14Z)/16:0); TG(14:0/20:4(5Z,8Z,11Z,14Z)/18:0); TG(14:0/20:4(5Z,8Z,11Z,14Z)/20:0); TG(14:0/20:4(5Z,8Z,11Z,14Z)/22:0); TG(14:0/20:4(5Z,8Z,11Z,14Z)/24:0); TG(14:0/20:4(5Z,8Z,11Z,14Z)/14:1(9Z)); TG(14:0/20:4(5Z,8Z,11Z,14Z)/16:1(9Z)); TG(14:0/20:4(5Z,8Z,11Z,14Z)/18:1(11Z)); TG(14:0/20:4(5Z,8Z,11Z,14Z)/18:1(9Z)); TG(14:0/20:4(5Z,8Z,11Z,14Z)/20:1(11Z)); TG(14:0/20:4(5Z,8Z,11Z,14Z)/20:3(5Z,8Z,11Z)); TG(14:0/20:4(5Z,8Z,11Z,14Z)/22:1(13Z)); TG(14:0/20:4(5Z,8Z,11Z,14Z)/24:1(15Z)); TG(14:0/20:4(5Z,8Z,11Z,14Z)/18:2(9Z,12Z)); TG(14:0/20:4(5Z,8Z,11Z,14Z)/18:3(6Z,9Z,12Z)); TG(14:0/20:4(5Z,8Z,11Z,14Z)/20:2n6); TG(14:0/20:4(5Z,8Z,11Z,14Z)/20:3n6); TG(14:0/20:4(5Z,8Z,11Z,14Z)/20:4(5Z,8Z,11Z,14Z)); TG(14:0/20:4(5Z,8Z,11Z,14Z)/22:2(13Z,16Z)); TG(14:0/20:4(5Z,8Z,11Z,14Z)/22:4(7Z,10Z,13Z,16Z)); TG(14:0/20:4(5Z,8Z,11Z,14Z)/22:5(4Z,7Z,10Z,13Z,16Z)); TG(14:0/20:4(5Z,8Z,11Z,14Z)/18:3(9Z,12Z,15Z)); TG(14:0/20:4(5Z,8Z,11Z,14Z)/18:4(6Z,9Z,12Z,15Z)); TG(14:0/20:4(5Z,8Z,11Z,14Z)/20:4(8Z,11Z,14Z,17Z)); TG(14:0/20:4(5Z,8Z,11Z,14Z)/20:5(5Z,8Z,11Z,14Z,17Z)); TG(14:0/20:4(5Z,8Z,11Z,14Z)/22:5(7Z,10Z,13Z,16Z,19Z)); TG(14:0/20:4(5Z,8Z,11Z,14Z)/22:6(4Z,7Z,10Z,13Z,16Z,19Z)); TG(14:0/20:4(5Z,8Z,11Z,14Z)/O-18:0); TG(14:0/22:2(13Z,16Z)/14:0); TG(14:0/22:2(13Z,16Z)/15:0); TG(14:0/22:2(13Z,16Z)/16:0); TG(14:0/22:2(13Z,16Z)/18:0); TG(14:0/22:2(13Z,16Z)/20:0); TG(14:0/22:2(13Z,16Z)/22:0); TG(14:0/22:2(13Z,16Z)/24:0); TG(14:0/22:2(13Z,16Z)/14:1(9Z)); TG(14:0/22:2(13Z,16Z)/16:1(9Z)); TG(14:0/22:2(13Z,16Z)/18:1(11Z)); TG(14:0/22:2(13Z,16Z)/18:1(9Z)); TG(14:0/22:2(13Z,16Z)/20:1(11Z)); TG(14:0/22:2(13Z,16Z)/20:3(5Z,8Z,11Z)); TG(14:0/22:2(13Z,16Z)/22:1(13Z)); TG(14:0/22:2(13Z,16Z)/24:1(15Z)); TG(14:0/22:2(13Z,16Z)/18:2(9Z,12Z)); TG(14:0/22:2(13Z,16Z)/18:3(6Z,9Z,12Z)); TG(14:0/22:2(13Z,16Z)/20:2n6); TG(14:0/22:2(13Z,16Z)/20:3n6); TG(14:0/22:2(13Z,16Z)/20:4(5Z,8Z,11Z,14Z)); TG(14:0/22:2(13Z,16Z)/22:2(13Z,16Z)); TG(14:0/22:2(13Z,16Z)/22:4(7Z,10Z,13Z,16Z)); TG(14:0/22:2(13Z,16Z)/22:5(4Z,7Z,10Z,13Z,16Z)); TG(14:0/22:2(13Z,16Z)/18:3(9Z,12Z,15Z)); TG(14:0/22:2(13Z,16Z)/18:4(6Z,9Z,12Z,15Z)); TG(14:0/22:2(13Z,16Z)/20:4(8Z,11Z,14Z,17Z)); TG(14:0/22:2(13Z,16Z)/20:5(5Z,8Z,11Z,14Z,17Z)); TG(14:0/22:2(13Z,16Z)/22:5(7Z,10Z,13Z,16Z,19Z)); TG(14:0/22:2(13Z,16Z)/22:6(4Z,7Z,10Z,13Z,16Z,19Z)); TG(14:0/22:2(13Z,16Z)/O-18:0); TG(14:0/22:4(7Z,10Z,13Z,16Z)/14:0); TG(14:0/22:4(7Z,10Z,13Z,16Z)/15:0); TG(14:0/22:4(7Z,10Z,13Z,16Z)/16:0); TG(14:0/22:4(7Z,10Z,13Z,16Z)/18:0); TG(14:0/22:4(7Z,10Z,13Z,16Z)/20:0); TG(14:0/22:4(7Z,10Z,13Z,16Z)/22:0); TG(14:0/22:4(7Z,10Z,13Z,16Z)/24:0); TG(14:0/22:4(7Z,10Z,13Z,16Z)/14:1(9Z)); TG(14:0/22:4(7Z,10Z,13Z,16Z)/16:1(9Z)); TG(14:0/22:4(7Z,10Z,13Z,16Z)/18:1(11Z)); TG(14:0/22:4(7Z,10Z,13Z,16Z)/18:1(9Z)); TG(14:0/22:4(7Z,10Z,13Z,16Z)/20:1(11Z)); TG(14:0/22:4(7Z,10Z,13Z,16Z)/20:3(5Z,8Z,11Z)); TG(14:0/22:4(7Z,10Z,13Z,16Z)/22:1(13Z)); TG(14:0/22:4(7Z,10Z,13Z,16Z)/24:1(15Z)); TG(14:0/22:4(7Z,10Z,13Z,16Z)/18:2(9Z,12Z)); TG(14:0/22:4(7Z,10Z,13Z,16Z)/18:3(6Z,9Z,12Z)); TG(14:0/22:4(7Z,10Z,13Z,16Z)/20:2n6); TG(14:0/22:4(7Z,10Z,13Z,16Z)/20:3n6); TG(14:0/22:4(7Z,10Z,13Z,16Z)/20:4(5Z,8Z,11Z,14Z)); TG(14:0/22:4(7Z,10Z,13Z,16Z)/22:2(13Z,16Z)); TG(14:0/22:4(7Z,10Z,13Z,16Z)/22:4(7Z,10Z,13Z,16Z)); TG(14:0/22:4(7Z,10Z,13Z,16Z)/22:5(4Z,7Z,10Z,13Z,16Z)); TG(14:0/22:4(7Z,10Z,13Z,16Z)/18:3(9Z,12Z,15Z)); TG(14:0/22:4(7Z,10Z,13Z,16Z)/18:4(6Z,9Z,12Z,15Z)); TG(14:0/22:4(7Z,10Z,13Z,16Z)/20:4(8Z,11Z,14Z,17Z)); TG(14:0/22:4(7Z,10Z,13Z,16Z)/20:5(5Z,8Z,11Z,14Z,17Z)); TG(14:0/22:4(7Z,10Z,13Z,16Z)/22:5(7Z,10Z,13Z,16Z,19Z)); TG(14:0/22:4(7Z,10Z,13Z,16Z)/22:6(4Z,7Z,10Z,13Z,16Z,19Z)); TG(14:0/22:4(7Z,10Z,13Z,16Z)/O-18:0); TG(14:0/22:5(4Z,7Z,10Z,13Z,16Z)/14:0); TG(14:0/22:5(4Z,7Z,10Z,13Z,16Z)/15:0); TG(14:0/22:5(4Z,7Z,10Z,13Z,16Z)/16:0); TG(14:0/22:5(4Z,7Z,10Z,13Z,16Z)/18:0); TG(14:0/22:5(4Z,7Z,10Z,13Z,16Z)/20:0); TG(14:0/22:5(4Z,7Z,10Z,13Z,16Z)/22:0); TG(14:0/22:5(4Z,7Z,10Z,13Z,16Z)/24:0); TG(14:0/22:5(4Z,7Z,10Z,13Z,16Z)/14:1(9Z)); TG(14:0/22:5(4Z,7Z,10Z,13Z,16Z)/16:1(9Z)); TG(14:0/22:5(4Z,7Z,10Z,13Z,16Z)/18:1(11Z)); TG(14:0/22:5(4Z,7Z,10Z,13Z,16Z)/18:1(9Z)); TG(14:0/22:5(4Z,7Z,10Z,13Z,16Z)/20:1(11Z)); TG(14:0/22:5(4Z,7Z,10Z,13Z,16Z)/20:3(5Z,8Z,11Z)); TG(14:0/22:5(4Z,7Z,10Z,13Z,16Z)/22:1(13Z)); TG(14:0/22:5(4Z,7Z,10Z,13Z,16Z)/24:1(15Z)); TG(14:0/22:5(4Z,7Z,10Z,13Z,16Z)/18:2(9Z,12Z)); TG(14:0/22:5(4Z,7Z,10Z,13Z,16Z)/18:3(6Z,9Z,12Z)); TG(14:0/22:5(4Z,7Z,10Z,13Z,16Z)/20:2n6); TG(14:0/22:5(4Z,7Z,10Z,13Z,16Z)/20:3n6); TG(14:0/22:5(4Z,7Z,10Z,13Z,16Z)/20:4(5Z,8Z,11Z,14Z)); TG(14:0/22:5(4Z,7Z,10Z,13Z,16Z)/22:2(13Z,16Z)); TG(14:0/22:5(4Z,7Z,10Z,13Z,16Z)/22:4(7Z,10Z,13Z,16Z)); TG(14:0/22:5(4Z,7Z,10Z,13Z,16Z)/22:5(4Z,7Z,10Z,13Z,16Z)); TG(14:0/22:5(4Z,7Z,10Z,13Z,16Z)/18:3(9Z,12Z,15Z)); TG(14:0/22:5(4Z,7Z,10Z,13Z,16Z)/18:4(6Z,9Z,12Z,15Z)); TG(14:0/22:5(4Z,7Z,10Z,13Z,16Z)/20:4(8Z,11Z,14Z,17Z)); TG(14:0/22:5(4Z,7Z,10Z,13Z,16Z)/20:5(5Z,8Z,11Z,14Z,17Z)); TG(14:0/22:5(4Z,7Z,10Z,13Z,16Z)/22:5(7Z,10Z,13Z,16Z,19Z)); TG(14:0/22:5(4Z,7Z,10Z,13Z,16Z)/22:6(4Z,7Z,10Z,13Z,16Z,19Z)); TG(14:0/22:5(4Z,7Z,10Z,13Z,16Z)/O-18:0); TG(14:0/18:3(9Z,12Z,15Z)/14:0); TG(14:0/18:3(9Z,12Z,15Z)/15:0); TG(14:0/18:3(9Z,12Z,15Z)/16:0); TG(14:0/18:3(9Z,12Z,15Z)/18:0); TG(14:0/18:3(9Z,12Z,15Z)/20:0); TG(14:0/18:3(9Z,12Z,15Z)/22:0); TG(14:0/18:3(9Z,12Z,15Z)/24:0); TG(14:0/18:3(9Z,12Z,15Z)/14:1(9Z)); TG(14:0/18:3(9Z,12Z,15Z)/16:1(9Z)); TG(14:0/18:3(9Z,12Z,15Z)/18:1(11Z)); TG(14:0/18:3(9Z,12Z,15Z)/18:1(9Z)); TG(14:0/18:3(9Z,12Z,15Z)/20:1(11Z)); TG(14:0/18:3(9Z,12Z,15Z)/20:3(5Z,8Z,11Z)); TG(14:0/18:3(9Z,12Z,15Z)/22:1(13Z)); TG(14:0/18:3(9Z,12Z,15Z)/24:1(15Z)); TG(14:0/18:3(9Z,12Z,15Z)/18:2(9Z,12Z)); TG(14:0/18:3(9Z,12Z,15Z)/18:3(6Z,9Z,12Z)); TG(14:0/18:3(9Z,12Z,15Z)/20:2n6); TG(14:0/18:3(9Z,12Z,15Z)/20:3n6); TG(14:0/18:3(9Z,12Z,15Z)/20:4(5Z,8Z,11Z,14Z)); TG(14:0/18:3(9Z,12Z,15Z)/22:2(13Z,16Z)); TG(14:0/18:3(9Z,12Z,15Z)/22:4(7Z,10Z,13Z,16Z)); TG(14:0/18:3(9Z,12Z,15Z)/22:5(4Z,7Z,10Z,13Z,16Z)); TG(14:0/18:3(9Z,12Z,15Z)/18:3(9Z,12Z,15Z)); TG(14:0/18:3(9Z,12Z,15Z)/18:4(6Z,9Z,12Z,15Z)); TG(14:0/18:3(9Z,12Z,15Z)/20:4(8Z,11Z,14Z,17Z)); TG(14:0/18:3(9Z,12Z,15Z)/20:5(5Z,8Z,11Z,14Z,17Z)); TG(14:0/18:3(9Z,12Z,15Z)/22:5(7Z,10Z,13Z,16Z,19Z)); TG(14:0/18:3(9Z,12Z,15Z)/22:6(4Z,7Z,10Z,13Z,16Z,19Z)); TG(14:0/18:3(9Z,12Z,15Z)/O-18:0); TG(14:0/18:4(6Z,9Z,12Z,15Z)/14:0); TG(14:0/18:4(6Z,9Z,12Z,15Z)/15:0); TG(14:0/18:4(6Z,9Z,12Z,15Z)/16:0); TG(14:0/18:4(6Z,9Z,12Z,15Z)/18:0); TG(14:0/18:4(6Z,9Z,12Z,15Z)/20:0); TG(14:0/18:4(6Z,9Z,12Z,15Z)/22:0); TG(14:0/18:4(6Z,9Z,12Z,15Z)/24:0); TG(14:0/18:4(6Z,9Z,12Z,15Z)/14:1(9Z)); TG(14:0/18:4(6Z,9Z,12Z,15Z)/16:1(9Z)); TG(14:0/18:4(6Z,9Z,12Z,15Z)/18:1(11Z)); TG(14:0/18:4(6Z,9Z,12Z,15Z)/18:1(9Z)); TG(14:0/18:4(6Z,9Z,12Z,15Z)/20:1(11Z)); TG(14:0/18:4(6Z,9Z,12Z,15Z)/20:3(5Z,8Z,11Z)); TG(14:0/18:4(6Z,9Z,12Z,15Z)/22:1(13Z)); TG(14:0/18:4(6Z,9Z,12Z,15Z)/24:1(15Z)); TG(14:0/18:4(6Z,9Z,12Z,15Z)/18:2(9Z,12Z)); TG(14:0/18:4(6Z,9Z,12Z,15Z)/18:3(6Z,9Z,12Z)); TG(14:0/18:4(6Z,9Z,12Z,15Z)/20:2n6); TG(14:0/18:4(6Z,9Z,12Z,15Z)/20:3n6); TG(14:0/18:4(6Z,9Z,12Z,15Z)/20:4(5Z,8Z,11Z,14Z)); TG(14:0/18:4(6Z,9Z,12Z,15Z)/22:2(13Z,16Z)); TG(14:0/18:4(6Z,9Z,12Z,15Z)/22:4(7Z,10Z,13Z,16Z)); TG(14:0/18:4(6Z,9Z,12Z,15Z)/22:5(4Z,7Z,10Z,13Z,16Z)); TG(14:0/18:4(6Z,9Z,12Z,15Z)/18:3(9Z,12Z,15Z)); TG(14:0/18:4(6Z,9Z,12Z,15Z)/18:4(6Z,9Z,12Z,15Z)); TG(14:0/18:4(6Z,9Z,12Z,15Z)/20:4(8Z,11Z,14Z,17Z)); TG(14:0/18:4(6Z,9Z,12Z,15Z)/20:5(5Z,8Z,11Z,14Z,17Z)); TG(14:0/18:4(6Z,9Z,12Z,15Z)/22:5(7Z,10Z,13Z,16Z,19Z)); TG(14:0/18:4(6Z,9Z,12Z,15Z)/22:6(4Z,7Z,10Z,13Z,16Z,19Z)); TG(14:0/18:4(6Z,9Z,12Z,15Z)/O-18:0); TG(14:0/20:4(8Z,11Z,14Z,17Z)/14:0); TG(14:0/20:4(8Z,11Z,14Z,17Z)/15:0); TG(14:0/20:4(8Z,11Z,14Z,17Z)/16:0); TG(14:0/20:4(8Z,11Z,14Z,17Z)/18:0); TG(14:0/20:4(8Z,11Z,14Z,17Z)/20:0); TG(14:0/20:4(8Z,11Z,14Z,17Z)/22:0); TG(14:0/20:4(8Z,11Z,14Z,17Z)/24:0); TG(14:0/20:4(8Z,11Z,14Z,17Z)/14:1(9Z)); TG(14:0/20:4(8Z,11Z,14Z,17Z)/16:1(9Z)); TG(14:0/20:4(8Z,11Z,14Z,17Z)/18:1(11Z)); TG(14:0/20:4(8Z,11Z,14Z,17Z)/18:1(9Z)); TG(14:0/20:4(8Z,11Z,14Z,17Z)/20:1(11Z)); TG(14:0/20:4(8Z,11Z,14Z,17Z)/20:3(5Z,8Z,11Z)); TG(14:0/20:4(8Z,11Z,14Z,17Z)/22:1(13Z)); TG(14:0/20:4(8Z,11Z,14Z,17Z)/24:1(15Z)); TG(14:0/20:4(8Z,11Z,14Z,17Z)/18:2(9Z,12Z)); TG(14:0/20:4(8Z,11Z,14Z,17Z)/18:3(6Z,9Z,12Z)); TG(14:0/20:4(8Z,11Z,14Z,17Z)/20:2n6); TG(14:0/20:4(8Z,11Z,14Z,17Z)/20:3n6); TG(14:0/20:4(8Z,11Z,14Z,17Z)/20:4(5Z,8Z,11Z,14Z)); TG(14:0/20:4(8Z,11Z,14Z,17Z)/22:2(13Z,16Z)); TG(14:0/20:4(8Z,11Z,14Z,17Z)/22:4(7Z,10Z,13Z,16Z)); TG(14:0/20:4(8Z,11Z,14Z,17Z)/22:5(4Z,7Z,10Z,13Z,16Z)); TG(14:0/20:4(8Z,11Z,14Z,17Z)/18:3(9Z,12Z,15Z)); TG(14:0/20:4(8Z,11Z,14Z,17Z)/18:4(6Z,9Z,12Z,15Z)); TG(14:0/20:4(8Z,11Z,14Z,17Z)/20:4(8Z,11Z,14Z,17Z)); TG(14:0/20:4(8Z,11Z,14Z,17Z)/20:5(5Z,8Z,11Z,14Z,17Z)); TG(14:0/20:4(8Z,11Z,14Z,17Z)/22:5(7Z,10Z,13Z,16Z,19Z)); TG(14:0/20:4(8Z,11Z,14Z,17Z)/22:6(4Z,7Z,10Z,13Z,16Z,19Z)); TG(14:0/20:4(8Z,11Z,14Z,17Z)/O-18:0); TG(14:0/20:5(5Z,8Z,11Z,14Z,17Z)/14:0); TG(14:0/20:5(5Z,8Z,11Z,14Z,17Z)/15:0); TG(14:0/20:5(5Z,8Z,11Z,14Z,17Z)/16:0); TG(14:0/20:5(5Z,8Z,11Z,14Z,17Z)/18:0); TG(14:0/20:5(5Z,8Z,11Z,14Z,17Z)/20:0); TG(14:0/20:5(5Z,8Z,11Z,14Z,17Z)/22:0); TG(14:0/20:5(5Z,8Z,11Z,14Z,17Z)/24:0); TG(14:0/20:5(5Z,8Z,11Z,14Z,17Z)/14:1(9Z)); TG(14:0/20:5(5Z,8Z,11Z,14Z,17Z)/16:1(9Z)); TG(14:0/20:5(5Z,8Z,11Z,14Z,17Z)/18:1(11Z)); TG(14:0/20:5(5Z,8Z,11Z,14Z,17Z)/18:1(9Z)); TG(14:0/20:5(5Z,8Z,11Z,14Z,17Z)/20:1(11Z)); TG(14:0/20:5(5Z,8Z,11Z,14Z,17Z)/20:3(5Z,8Z,11Z)); TG(14:0/20:5(5Z,8Z,11Z,14Z,17Z)/22:1(13Z)); TG(14:0/20:5(5Z,8Z,11Z,14Z,17Z)/24:1(15Z)); TG(14:0/20:5(5Z,8Z,11Z,14Z,17Z)/18:2(9Z,12Z)); TG(14:0/20:5(5Z,8Z,11Z,14Z,17Z)/18:3(6Z,9Z,12Z)); TG(14:0/20:5(5Z,8Z,11Z,14Z,17Z)/20:2n6); TG(14:0/20:5(5Z,8Z,11Z,14Z,17Z)/20:3n6); TG(14:0/20:5(5Z,8Z,11Z,14Z,17Z)/20:4(5Z,8Z,11Z,14Z)); TG(14:0/20:5(5Z,8Z,11Z,14Z,17Z)/22:2(13Z,16Z)); TG(14:0/20:5(5Z,8Z,11Z,14Z,17Z)/22:4(7Z,10Z,13Z,16Z)); TG(14:0/20:5(5Z,8Z,11Z,14Z,17Z)/22:5(4Z,7Z,10Z,13Z,16Z)); TG(14:0/20:5(5Z,8Z,11Z,14Z,17Z)/18:3(9Z,12Z,15Z)); TG(14:0/20:5(5Z,8Z,11Z,14Z,17Z)/18:4(6Z,9Z,12Z,15Z)); TG(14:0/20:5(5Z,8Z,11Z,14Z,17Z)/20:4(8Z,11Z,14Z,17Z)); TG(14:0/20:5(5Z,8Z,11Z,14Z,17Z)/20:5(5Z,8Z,11Z,14Z,17Z)); TG(14:0/20:5(5Z,8Z,11Z,14Z,17Z)/22:5(7Z,10Z,13Z,16Z,19Z)); TG(14:0/20:5(5Z,8Z,11Z,14Z,17Z)/22:6(4Z,7Z,10Z,13Z,16Z,19Z)); TG(14:0/20:5(5Z,8Z,11Z,14Z,17Z)/O-18:0); TG(14:0/22:5(7Z,10Z,13Z,16Z,19Z)/14:0); TG(14:0/22:5(7Z,10Z,13Z,16Z,19Z)/15:0); TG(14:0/22:5(7Z,10Z,13Z,16Z,19Z)/16:0); TG(14:0/22:5(7Z,10Z,13Z,16Z,19Z)/18:0); TG(14:0/22:5(7Z,10Z,13Z,16Z,19Z)/20:0); TG(14:0/22:5(7Z,10Z,13Z,16Z,19Z)/22:0); TG(14:0/22:5(7Z,10Z,13Z,16Z,19Z)/24:0); TG(14:0/22:5(7Z,10Z,13Z,16Z,19Z)/14:1(9Z))